De Novo Triacylglycerol Biosynthesis TG(i-22:0/i-24:0/17:0) (PW167367)

Organism: Bos taurus
Category: Metabolic
Propagated by homology from PW043331

Summary
A triglyceride (TG, triacylglycerol, TAG, or triacylglyceride) is an ester derived from glycerol and three fatty acids. Triglycerides are the main constituents of body fat in humans and other animals, as well as vegetable fat. They are also present in the blood to enable the bidirectional transference of adipose fat and blood glucose from the liver, and are a major component of human skin oils. (Wikipedia) De novo biosynthesis of triglycerides is also known as the phosphatidic acid pathway, and it is mainly associated with the liver and adipose tissue. All membrane-localized enzymes are coloured dark green in the image. First, dihydroxyacetone phosphate (or glycerone phosphate) from glycolysis is used by the cytosolic enzyme glycerol-3-phosphate dehydrogenase [NAD(+)] to synthesize sn-glycerol 3-phosphate. Second, the mitochondrial outer membrane enzyme glycerol-3-phosphate acyltransferase esterifies an acyl-group to the sn-1 position of sn-glycerol 3-phosphate to form 1-acyl-sn-glycerol 3-phosphate (lysophosphatidic acid or LPA). The next three steps are localized to the endoplasmic reticulum membrane. The enzyme 1-acyl-sn-glycerol-3-phosphate acyltransferase converts LPA into phosphatidic acid (1,2-diacyl-sn-glycerol 3-phosphate) by esterifying an acyl-group to the sn-2 position of the glycerol backbone. Next, magnesium-dependent phosphatidate phosphatase catalyzes the conversion of phosphatidic acid into diacylglycerol. Last, the enzyme diacylglycerol O-acyltransferase synthesizes triacylglycerol from diacylglycerol and a fatty acyl-CoA.

Reactions among these elements
1. Dihydroxyacetone phosphate + NADH => Glycerol 3-phosphate + NAD; catalyst: Glycerol-3-phosphate dehydrogenase [NAD(+)], cytoplasmic (GPD1)
2. Isodocosanoyl-CoA + Glycerol 3-phosphate => Coenzyme A + LysoPA(i-22:0/0:0); catalyst: Glycerol-3-phosphate acyltransferase (GNPAT)
3. LysoPA(i-22:0/0:0) + Isotetracosanoyl-CoA => Coenzyme A + PA(i-22:0/i-24:0); catalyst: 1-Acyl-sn-glycerol-3-phosphate acyltransferase (AGPAT1)
4. PA(i-22:0/i-24:0) + Water => DG(i-22:0/i-24:0/0:0) + Phosphate; catalyst: Phosphatidate phosphatase
5. DG(i-22:0/i-24:0/0:0) + Heptadecanoyl-CoA => TG(i-22:0/i-24:0/17:0) + Coenzyme A; catalyst: Diacylglycerol O-acyltransferase

Proteins
Glycerol-3-phosphate dehydrogenase [NAD(+)], cytoplasmic (GPD1, Q5EA88)

Metabolites
Coenzyme A; DG(i-22:0/i-24:0/0:0); Dihydroxyacetone phosphate; Glycerol 3-phosphate; Heptadecanoyl-CoA; Hydrogen Ion; Isodocosanoyl-CoA; Isotetracosanoyl-CoA; LysoPA(i-22:0/0:0); NAD; NADH; PA(i-22:0/i-24:0); Phosphate; TG(i-22:0/i-24:0/17:0); Water